AGORA2 Salmonella enterica subsp enterica serovar Heidelberg str CFSAN00326: Fatty acid oxidation
Organism: Salmonella enterica subsp enterica serovar Heidelberg str CFSAN00326
10 reactions and 7 genes.

1. acetyl-CoA C-acyltransferase (butanoyl-CoA) (r), EC 2.3.1.16
   Acetyl-CoA + Butanoyl-CoA ⇌ 3-Oxohexanoyl-CoA + CoA  (cytosol)
   Genes: (CFSAN00326_RS24500 or CFSAN00326_RS25505) or (CFSAN00326_RS25505 or CFSAN00326_RS24500 or CFSAN00326_RS36425)

2. acetyl-CoA C-acyltransferase (hexanoyl-CoA) (r), EC 2.3.1.16
   Acetyl-CoA + Hexanoyl-CoA (n-C6:0CoA) ⇌ 3-Oxooctanoyl-CoA + CoA  (cytosol)
   Genes: CFSAN00326_RS24500 or CFSAN00326_RS25505

3. acetyl-CoA C-acyltransferase (octanoyl-CoA) (r), EC 2.3.1.16
   Acetyl-CoA + Octanoyl-CoA (n-C8:0CoA) ⇌ 3-Oxodecanoyl-CoA + CoA  (cytosol)
   Genes: CFSAN00326_RS24500 or CFSAN00326_RS25505

4. acetyl-CoA C-acyltransferase (decanoyl-CoA) (r), EC 2.3.1.16
   Acetyl-CoA + Decanoyl-CoA (n-C10:0CoA) ⇌ 3-Oxododecanoyl-CoA + CoA  (cytosol)
   Genes: CFSAN00326_RS24500 or CFSAN00326_RS25505

5. acetyl-CoA C-acyltransferase (dodecanoyl-CoA) (r), EC 2.3.1.16
   Acetyl-CoA + Dodecanoyl-CoA (n-C12:0CoA) ⇌ 3-Oxotetradecanoyl-CoA + CoA  (cytosol)
   Genes: CFSAN00326_RS24500 or CFSAN00326_RS25505

6. acetyl-CoA C-acyltransferase (tetradecanoyl-CoA) (r), EC 2.3.1.16
   Acetyl-CoA + Tetradecanoyl-CoA (n-C14:0CoA) ⇌ 3-oxopalmitoyl-CoA(4-) + CoA  (cytosol)
   Genes: CFSAN00326_RS24500 or CFSAN00326_RS25505

7. Acetyl Coenzyme A Acp Transacylase, EC 2.3.1.38
   acyl carrier protein + Acetyl-CoA ⇌ Acetyl-ACP + CoA  (cytosol)
   Genes: CFSAN00326_RS28825 and CFSAN00326_RS28845

8. Butyrobetainyl-CoA conversion to crotonobetainyl-CoA
   gamma-butyrobetainyl-CoA + NAD+ ⇌ crotonobetainyl-CoA + H+ + NADH  (cytosol)

9. crotonobetainyl-CoA: carnitine CoA transferase, EC 2.8.3.21
   L-Carnitine + crotonobetainyl-CoA ⇌ L-Carnitinyl-CoA + crotonobetaine  (cytosol)
   Genes: CFSAN00326_RS39855

10. Malonyl Coenzyme A-Acp Transacylase, EC 2.3.1.85
   acyl carrier protein + Malonyl-CoA ⇌ CoA + Malonyl-[acyl-carrier protein]  (cytosol)
   Genes: CFSAN00326_RS28830

Genes: CFSAN00326_RS24500, CFSAN00326_RS25505, CFSAN00326_RS36425, CFSAN00326_RS28825, CFSAN00326_RS28845, CFSAN00326_RS39855, CFSAN00326_RS28830